AGORA2 Bifidobacterium catenulatum DSM 16992: Tryptophan metabolism
Organism: Bifidobacterium catenulatum DSM 16992
9 reactions and 11 genes.

1. anthranilate synthase, EC 4.1.3.27
   chorismate + L-glutamine → anthranilate + L-glutamate + H+ + Pyruvate  (cytosol)
   Genes: 566552.6.54_2.peg or 566552.6.617_1.peg

2. anthranilate phosphoribosyltransferase, EC 2.4.2.18
   anthranilate + 5-Phospho-alpha-D-ribose 1-diphosphate → Diphosphate + N-(5-Phospho-D-ribosyl)anthranilate  (cytosol)
   Genes: 566552.6.465_5.peg

3. phosphoribosylanthranilate isomerase, EC 5.3.1.24
   N-(5-Phospho-D-ribosyl)anthranilate ⇌ 1-(2-Carboxyphenylamino)-1-deoxy-D-ribulose 5-phosphate  (cytosol)
   Genes: 566552.6.368_7.peg

4. indole-3-glycerol-phosphate synthase, EC 4.1.1.48
   1-(2-Carboxyphenylamino)-1-deoxy-D-ribulose 5-phosphate + H+ → C-(3-Indolyl)-glycerol 3-phosphate + CO2 + H2O  (cytosol)
   Genes: 566552.6.618_9_11.peg

5. tryptophan synthase (indoleglycerol phosphate), EC 4.2.1.20
   C-(3-Indolyl)-glycerol 3-phosphate + L-serine → Glyceraldehyde 3-phosphate + H2O + L-tryptophan  (cytosol)
   Genes: 566552.6.618_9_11.peg or 566552.6.619_10.peg

6. tryptophan transaminase, EC 2.6.1.27
   2-Oxoglutarate + L-tryptophan ⇌ L-glutamate + Indolepyruvate  (cytosol)
   Genes: 566552.6.peg.364

7. tryptophan synthase (indoleglycerol phosphate), EC 4.1.2.8, 4.2.1.20
   C-(3-Indolyl)-glycerol 3-phosphate → Glyceraldehyde 3-phosphate + Indole  (cytosol)
   Genes: 566552.4.peg.606 and 566552.4.peg.607

8. tryptophan synthase (indole), EC 4.2.1.122, 4.2.1.20
   Indole + L-serine → H2O + L-tryptophan  (cytosol)
   Genes: 566552.4.peg.606 and 566552.4.peg.607

9. anthranilate synthase 2, EC 4.1.3.27
   chorismate + Ammonium → anthranilate + H2O + H+ + Pyruvate  (cytosol)
   Genes: 566552.4.peg.54 and 566552.4.peg.605

Genes: 566552.6.465_5.peg, 566552.6.54_2.peg, 566552.6.617_1.peg, 566552.4.peg.54, 566552.4.peg.605, 566552.6.618_9_11.peg, 566552.6.368_7.peg, 566552.6.619_10.peg, 566552.4.peg.606, 566552.4.peg.607, 566552.6.peg.364